Cardiolipin Biosynthesis CL(16:1(9Z)/18:1(9Z)/16:1(9Z)/20:5(5Z,8Z,11Z,14Z,17Z)) (SMP0210045)

Organism: Homo sapiens
Category: Metabolic

Summary:
Cardiolipin (CL) is an important component of the inner mitochondrial membrane where it constitutes about 20% of the total lipid composition. It is essential for the optimal function of numerous enzymes that are involved in mitochondrial energy metabolism (Wikipedia). Cardiolipin biosynthesis occurs mainly in the mitochondria, but there also exists an alternative synthesis route for CDP-diacylglycerol that takes place in the endoplasmic reticulum. This second route may supplement this pathway. All membrane-localized enzymes are coloured dark green in the image. First, dihydroxyacetone phosphate (or glycerone phosphate) from glycolysis is used by the cytosolic enzyme glycerol-3-phosphate dehydrogenase [NAD(+)] to synthesize sn-glycerol 3-phosphate. Second, the mitochondrial outer membrane enzyme glycerol-3-phosphate acyltransferase esterifies an acyl-group to the sn-1 position of sn-glycerol 3-phosphate to form 1-acyl-sn-glycerol 3-phosphate (lysophosphatidic acid or LPA). Third, the enzyme 1-acyl-sn-glycerol-3-phosphate acyltransferase converts LPA into phosphatidic acid (PA or 1,2-diacyl-sn-glycerol 3-phosphate) by esterifying an acyl-group to the sn-2 position of the glycerol backbone. PA is then transferred to the inner mitochondrial membrane to continue cardiolipin synthesis. Fourth, magnesium-dependent phosphatidate cytidylyltransferase catalyzes the conversion of PA into CDP-diacylglycerol. Fifth, CDP-diacylglycerol--glycerol-3-phosphate 3-phosphatidyltransferase synthesizes phosphatidylglycerophosphate (PGP). Sixth, phosphatidylglycerophosphatase and protein-tyrosine phosphatase dephosphorylates PGP to form phosphatidylglycerol (PG). Last, cardiolipin synthase catalyzes the synthesis of cardiolipin by transferring a phosphatidyl group from a second CDP-diacylglycerol to PG. It requires a divalent metal cation cofactor.

Reactions among these elements:
1. Dihydroxyacetone phosphate + NADH => Glycerol 3-phosphate + NAD; enzyme: Glycerol-3-phosphate dehydrogenase [NAD(+)], cytoplasmic (GPD1)
2. LysoPA(16:1(9Z)/0:0) + Oleoyl-CoA => PA(16:1(9Z)/18:1(9Z)) + Coenzyme A; enzyme: 1-Acyl-sn-glycerol-3-phosphate acyltransferase epsilon (AGPAT5)
3. Cytidine triphosphate + PA(16:1(9Z)/18:1(9Z)) => Pyrophosphate + CDP-DG(16:1(9Z)/18:1(9Z)); enzyme: Phosphatidate cytidylyltransferase 2 (CDS2)
4. CDP-DG(16:1(9Z)/18:1(9Z)) + Glycerol 3-phosphate => PGP(16:1(9Z)/18:1(9Z)) + Cytidine monophosphate; enzyme: CDP-diacylglycerol--glycerol-3-phosphate 3-phosphatidyltransferase, mitochondrial (PGS1)

Proteins:
Glycerol-3-phosphate dehydrogenase [NAD(+)], cytoplasmic (GPD1, P21695); 1-Acyl-sn-glycerol-3-phosphate acyltransferase epsilon (AGPAT5, Q9NUQ2); Phosphatidate cytidylyltransferase 2 (CDS2, O95674); CDP-diacylglycerol--glycerol-3-phosphate 3-phosphatidyltransferase, mitochondrial (PGS1, Q32NB8); Phosphatidylglycerophosphatase and protein-tyrosine phosphatase 1 (PTPMT1, Q8WUK0); Cardiolipin synthase (CRLS1, Q9UJA2)

Metabolites:
CDP-DG(16:1(9Z)/18:1(9Z)); CDP-DG(16:1(9Z)/20:5(5Z,8Z,11Z,14Z,17Z)); Cytidine monophosphate; Cytidine triphosphate; Dihydroxyacetone phosphate; Glycerol 3-phosphate; LysoPA(16:1(9Z)/0:0); NAD; NADH; Oleoyl-CoA; PA(16:1(9Z)/18:1(9Z)); PG(16:0/16:0); PGP(16:1(9Z)/18:1(9Z))

References:
PMID 16678169, PMID 21173190, PMID 22409430, PMID 18238778, PMID 24549054, PMID 7772607, PMID 14702039, PMID 17974005